Rectum.out.p_ctg.gfa.seq.fa.len.circular.fa.179 (ParkinsonLab/ChickenGIT_modeling): 2'-deoxy-alpha-D-ribose 1-phosphate degradation
Organism: an organism or community that the file does not name
4 reactions and 3 genes.

1. acetaldehyde:NAD+ oxidoreductase (CoA-acetylating) (rxn00171_c0), EC 1.2.1.10
   CoA + NAD + Acetaldehyde <-> H+ + Acetyl-CoA + NADH  (cytosol)
   Genes: Rectum_out_p_ctg_gfa_seq_fa_len_circular_849808_852360

2. D-Ribose 1,5-phosphomutase (rxn00778_c0), EC 5.4.2.2, 2.7.5.1
   Ribose 1-phosphate <-> ribose-5-phosphate  (cytosol)
   Genes: Rectum_out_p_ctg_gfa_seq_fa_len_circular_544632_543106

3. butanal:NAD+ oxidoreductase (CoA-acylating) (rxn00869_c0), EC 1.2.1.57
   CoA + NAD + Butanal <-> H+ + NADH + Butyryl-CoA  (cytosol)
   Genes: Rectum_out_p_ctg_gfa_seq_fa_len_circular_849778_852357

4. D-Ribose 1,5-phosphomutase (rxn15115_c0), EC 5.4.2.2, 2.7.5.1
   Ribose 1-phosphate <-> alpha-D-Ribose 5-phosphate  (cytosol)
   Genes: Rectum_out_p_ctg_gfa_seq_fa_len_circular_544632_543106